One subsystem of 1437453.6 (emmamglass/ProbioticsAndWomensHealth), a genome-scale metabolic model of Streptomyces leeuwenhoekii: 4 reactions and 7 genes.
The model file names no subsystems; reactions are grouped by the subsystem or pathway that their identifiers have in BiGG, VMH, KEGG or MetaCyc, so a group may be only a fragment of its pathway.
Gene identifiers with a prefix, such as ndk:I601_2734, appear to be sequence matches in KEGG and can belong to other species.

1. UDP-N-acetylmuramate:L-alanine ligase (ADP-forming), EC 6.3.2.8
   ATP + L-Alanine + UDP-MurNAc -> UDP-N-acetylmuramoyl-L-alanine + ADP + Phosphate + H+  (cytosol)
   Genes: ndk:I601_2734 or tro:trd_0063 or sle:sle_16170

2. UDP-N-acetylmuramoyl-L-alanine:D-glutamate ligase(ADP-forming), EC 6.3.2.9
   UDP-N-acetylmuramoyl-L-alanine + ATP + D-Glutamate -> UDP-N-acetylmuramoyl-L-alanyl-D-glutamate + ADP + Phosphate + H+  (cytosol)
   Genes: sle:sle_50550

3. Glutamate Racemase, EC 5.1.1.3
   L-Glutamate <-> D-Glutamate  (cytosol)
   Genes: sle:sle_60800

4. D-Glutamine amidohydrolase, EC 3.5.1.2, 3.5.1.35, 3.5.1.38
   D-Glutamine + H2O -> NH3 + D-Glutamate  (cytosol)
   Genes: bri:FDF13_00640 or sle:sle_63290

Genes: ndk:I601_2734, tro:trd_0063, sle:sle_16170, sle:sle_60800, bri:FDF13_00640, sle:sle_63290, sle:sle_50550

Subsystem: D-Glutamine and D-glutamate metabolism